# Cardiolipin Biosynthesis CL(i-12:0/i-14:0/a-21:0/a-21:0) (SMP0051785, PW052693)

Organism: Homo sapiens
Category: Disease

## Description
Cardiolipin (CL) is an important component of the inner mitochondrial membrane where it constitutes about 20% of the total lipid composition. It is essential for the optimal function of numerous enzymes that are involved in mitochondrial energy metabolism. (Wikipedia) Cardiolipin biosynthesis occurs mainly in the mitochondria, but there also exists an alternative synthesis route for CDP-diacylglycerol that takes place in the endoplasmic reticulum. This second route may supplement this pathway. All membrane-localized enzymes are coloured dark green in the image. First, dihydroxyacetone phosphate (or glycerone phosphate) from glycolysis is used by the cytosolic enzyme glycerol-3-phosphate dehydrogenase [NAD(+)] to synthesize sn-glycerol 3-phosphate. Second, the mitochondrial outer membrane enzyme glycerol-3-phosphate acyltransferase esterifies an acyl-group to the sn-1 position of sn-glycerol 3-phosphate to form 1-acyl-sn-glycerol 3-phosphate (lysophosphatidic acid or LPA). Third, the enzyme 1-acyl-sn-glycerol-3-phosphate acyltransferase converts LPA into phosphatidic acid (PA or 1,2-diacyl-sn-glycerol 3-phosphate) by esterifying an acyl-group to the sn-2 position of the glycerol backbone. PA is then transferred to the inner mitochondrial membrane to continue cardiolipin synthesis. Fourth, magnesium-dependent phosphatidate cytidylyltransferase catalyzes the conversion of PA into CDP-diacylglycerol. Fifth, CDP-diacylglycerol--glycerol-3-phosphate 3-phosphatidyltransferase synthesizes phosphatidylglycerophosphate (PGP). Sixth, phosphatidylglycerophosphatase and protein-tyrosine phosphatase dephosphorylates PGP to form phosphatidylglycerol (PG). Last, cardiolipin synthase catalyzes the synthesis of cardiolipin by transferring a phosphatidyl group from a second CDP-diacylglycerol to PG. It requires a divalent metal cation cofactor. Newly synthesized cardiolipins undergo remodeling, a process carried out by the enzyme tafazzin. A mutated tafazzin gene disrupts this post-synthetic remodeling and causes Barth syndrome (BTHS), an X-linked human disease (PMID: 16973164). BTHS patients seem to lack acyl specificity and consequently, many potential cardiolipin species can exist (PMID: 16226238).

## Reactions
1. NADH + Dihydroxyacetone phosphate + Hydrogen Ion => NAD + Glycerol 3-phosphate; enzyme: Glycerol-3-phosphate dehydrogenase [NAD(+)], cytoplasmic (GPD1)
2. Isododecanoyl-CoA + Glycerol 3-phosphate => Coenzyme A + LPA(i-12:0/0:0); enzyme: Glycerol-3-phosphate acyltransferase 1, mitochondrial (GPAM)
3. LPA(i-12:0/0:0) + Isotetradecanoyl-CoA => Coenzyme A + PA(i-12:0/i-14:0); enzyme: 1-acyl-sn-glycerol-3-phosphate acyltransferase epsilon (AGPAT5)
4. PA(i-12:0/i-14:0) + Cytidine triphosphate => Pyrophosphate + CDP-DG(i-12:0/i-14:0); enzyme: Phosphatidate cytidylyltransferase 2 (CDS2); EC 2.7.7.41
5. Glycerol 3-phosphate + CDP-DG(i-12:0/i-14:0) => Cytidine monophosphate + PGP(i-12:0/i-14:0); enzyme: CDP-diacylglycerol--glycerol-3-phosphate 3-phosphatidyltransferase, mitochondrial (PGS1); EC 2.7.8.5
6. PGP(i-12:0/i-14:0) + Water => PG(i-12:0/i-14:0) + Phosphate; enzyme: Phosphatidylglycerophosphatase and protein-tyrosine phosphatase 1 (PTPMT1)
7. CDP-DG(a-21:0/a-21:0) + PG(i-12:0/i-14:0) => Cytidine monophosphate + CL(i-12:0/i-14:0/a-21:0/a-21:0); enzyme: Cardiolipin synthase (CRLS1)

## Linked pathways
Glycolysis via Dihydroxyacetone phosphate

## Proteins
Phosphatidate cytidylyltransferase 2 (CDS2, O95674); Cardiolipin synthase (CRLS1, Q9UJA2); CDP-diacylglycerol--glycerol-3-phosphate 3-phosphatidyltransferase, mitochondrial (PGS1, Q32NB8); Glycerol-3-phosphate acyltransferase 1, mitochondrial (GPAM, Q9HCL2); Glycerol-3-phosphate dehydrogenase [NAD(+)], cytoplasmic (GPD1, P21695); Phosphatidylglycerophosphatase and protein-tyrosine phosphatase 1 (PTPMT1, Q8WUK0); 1-acyl-sn-glycerol-3-phosphate acyltransferase epsilon (AGPAT5, Q9NUQ2)

## Metabolites
CDP-DG(a-21:0/a-21:0); CDP-DG(i-12:0/i-14:0); CL(i-12:0/i-14:0/a-21:0/a-21:0); Coenzyme A; Cytidine monophosphate; Cytidine triphosphate; Dihydroxyacetone phosphate; Glycerol 3-phosphate; Hydrogen Ion; Isododecanoyl-CoA; Isotetradecanoyl-CoA; LPA(i-12:0/0:0); NAD; NADH; PA(i-12:0/i-14:0); PG(i-12:0/i-14:0); PGP(i-12:0/i-14:0); Phosphate; Pyrophosphate; Water

## References
PMID 16678169, PMID 21173190, PMID 22409430, PMID 18238778, PMID 16460752, PMID 24549054, PMID 7772607, PMID 14702039, PMID 17974005